Path2Models BMID000000142780: Aminoacyl-tRNA biosynthesis
Organism: Fibrella aestuarina BUZ 2
25 reactions and 27 genes.
The model assigns no subsystems; reactions are grouped by the KEGG pathway of their KEGG reaction, so a group may be only a fragment of its pathway. Arrows are two-way because the pipeline did not curate directions.

- H(+) + phosphate + L-selenocysteinyl-tRNA(Sec) <-> selenophosphate + L-seryl-tRNA(Sec) in the intracellular. selenophosphate:L-seryl-tRNASec selenium transferase (EC 2.9.1.1), encoded by FAES_0117.
- H(+) + ATP + L-serine + tRNA(Sec) <-> diphosphate(3-) + AMP + L-seryl-tRNA(Sec) in the intracellular. L-serine:tRNASec ligase (AMP-forming) (EC 6.1.1.11), encoded by FAES_1182.
- ATP + L-glutamate + tRNA(Glu) <-> diphosphate(3-) + AMP + L-glutamyl-tRNA(Glu) in the intracellular. L-glutamate:tRNA(Glu) ligase (AMP-forming) (EC 6.1.1.17, 6.1.1.24), encoded by FAES_0972 or FAES_3906.
- H2O + ATP + L-glutamine zwitterion + L-glutamyl-tRNA(Glu) <-> 2 H(+) + ADP + L-glutamate + Gln-tRNA(Gln) + phosphate in the intracellular. Glu-tRNA(Gln):L-glutamine amido-ligase(ADP-forming) (EC 6.3.5.7), encoded by FAES_0242 or FAES_0474 or FAES_1576.
- H(+) + diphosphate(3-) + AMP + Gln-tRNA(Gln) <-> ATP + L-glutamine zwitterion + tRNA(Gln) in the intracellular. L-Glutamine:tRNA(Gln) ligase (AMP-forming) (EC 6.1.1.18), encoded by FAES_3841.
- H2O + ATP + L-glutamine zwitterion + L-aspartyl-tRNA(Asn) <-> 2 H(+) + ADP + L-glutamate + Asn-tRNA(Asn) + phosphate in the intracellular. Asp-tRNA(Asn):L-glutamine amido-ligase (ADP-forming) (EC 6.3.5.6), encoded by FAES_0242 or FAES_0474 or FAES_1576.
- H(+) + diphosphate(3-) + AMP + Asn-tRNA(Asn) <-> L-asparagine zwitterion + ATP + tRNA(Asn) in the intracellular. L-Asparagine:tRNA(Asn) ligase (AMP-forming) (EC 6.1.1.22), encoded by FAES_4474.
- H(+) + diphosphate(3-) + AMP + L-isoleucyl-tRNA(Ile) <-> L-isoleucine zwitterion + ATP + tRNA(Ile) in the intracellular. L-Isoleucine:tRNA(Ile) ligase (AMP-forming) (EC 6.1.1.5), encoded by FAES_3312.
- H(+) + diphosphate(3-) + AMP + L-histidyl-tRNA(His) <-> L-histidine zwitterion + ATP + tRNA(His) in the intracellular. L-Histidine:tRNA(His) ligase (AMP-forming) (EC 6.1.1.21), encoded by FAES_4115.
- H(+) + diphosphate(3-) + AMP + L-phenylalanyl-tRNA(Phe) <-> ATP + tRNA(Phe) + L-phenylalanine in the intracellular. L-Phenylalanine:tRNA(Ala) ligase (AMP-forming) (EC 6.1.1.20), encoded by FAES_1377 or FAES_3788.
- 2 H(+) + diphosphate(3-) + AMP + Arg-tRNA(Arg) <-> ATP + L-argininium(1+) + tRNA(Arg) in the intracellular. L-Arginine:tRNA(Arg) ligase (AMP-forming) (EC 6.1.1.19), encoded by FAES_3572.
- H(+) + ATP + L-cysteine zwitterion + tRNA(Cys) <-> diphosphate(3-) + AMP + L-cysteinyl-tRNA(Cys) in the intracellular. L-Cysteine:tRNA(Cys) ligase (AMP-forming) (EC 6.1.1.16), encoded by FAES_4986.
- H(+) + diphosphate(3-) + AMP + glycyl-tRNA(Gly) <-> glycine + ATP + tRNA(Gly) in the intracellular. glycine:tRNA(Gly) ligase (AMP-forming) (EC 6.1.1.14), encoded by FAES_3550.
- ATP + L-aspartate(1-) + tRNA(Asp) <-> diphosphate(3-) + AMP + L-aspartyl-tRNA(Asn) in the intracellular. L-Aspartate:tRNA(Asp) ligase (AMP-forming) (EC 6.1.1.12, 6.1.1.23), encoded by FAES_5187.
- H(+) + diphosphate(3-) + AMP + L-seryl-tRNA(Ser) <-> ATP + L-serine + tRNA(Ser) in the intracellular. L-Serine:tRNA(Ser) ligase (AMP-forming) (EC 6.1.1.11), encoded by FAES_1182.
- H(+) + diphosphate(3-) + AMP + Met-tRNA(Met) <-> ATP + L-methionine zwitterion + tRNA(Met) in the intracellular. L-Methionine:tRNAMet ligase (AMP-forming) (EC 6.1.1.10), encoded by FAES_5045.
- H(+) + diphosphate(3-) + AMP + L-valyl-tRNA(Val) <-> L-valine zwitterion + ATP + tRNA(Val) in the intracellular. L-Valine:tRNAVal ligase (AMP-forming) (EC 6.1.1.9), encoded by FAES_0494.
- H(+) + diphosphate(3-) + AMP + Ala-tRNA(Ala) <-> ATP + L-alanine zwitterion + tRNA(Ala) in the intracellular. L-Alanine:tRNA(Ala) ligase (AMP-forming) (EC 6.1.1.7), encoded by FAES_0042.
- H(+) + ATP + L-lysinium(1+) + MNXM95609 <-> diphosphate(3-) + AMP + L-lysyl-tRNA(Lys) in the intracellular. L-Lysine:tRNALys ligase (AMP-forming) (EC 6.1.1.6), encoded by FAES_0420.
- H(+) + diphosphate(3-) + AMP + Leu-tRNA(Leu) <-> L-leucine zwitterion + ATP + tRNA(Leu) in the intracellular. L-Leucine:tRNA(Leu) ligase (AMP-forming) (EC 6.1.1.4), encoded by FAES_2680.
- H(+) + diphosphate(3-) + AMP + L-threonyl-tRNA(Thr) <-> L-threonine zwitterion + ATP + tRNA(Thr) in the intracellular. L-Threonine:tRNA(Thr) ligase (AMP-forming) (EC 6.1.1.3), encoded by FAES_4262.
- H(+) + diphosphate(3-) + AMP + L-tryptophyl-tRNA(Trp) <-> ATP + tRNA(Trp) + L-tryptophan zwitterion in the intracellular. L-Tryptophan -tRNA(Trp) ligase (AMP-forming) (EC 6.1.1.2), encoded by FAES_3141.
- H(+) + diphosphate(3-) + AMP + L-tyrosyl-tRNA(Tyr) <-> ATP + L-tyrosine zwitterion + tRNA(Tyr) in the intracellular. L-Tyrosine:tRNA(Tyr) ligase (AMP-forming) (EC 6.1.1.1), encoded by FAES_5080.
- H(+) + diphosphate(3-) + AMP + L-prolyl-tRNA(Pro) <-> L-proline + ATP + tRNA(Pro) in the intracellular. L-proline:tRNA(Pro) ligase (AMP-forming) (EC 6.1.1.15), encoded by FAES_4086.
- (6S)-5,6,7,8-tetrahydrofolate + N-formylmethionyl-tRNA(fMet) <-> 10-formyltetrahydrofolate(2-) + Met-tRNA(Met) in the intracellular. 10-Formyltetrahydrofolate:L-methionyl-tRNA N-formyltransferase (EC 2.1.2.9), encoded by FAES_0680.

Genes: FAES_0117, FAES_0680, FAES_0972, FAES_3906, FAES_3312, FAES_4474, FAES_4115, FAES_1377, FAES_3788, FAES_3572, FAES_3841, FAES_4986, FAES_3550, FAES_5187, FAES_1182, FAES_5045, FAES_0494, FAES_0042, FAES_0420, FAES_2680, FAES_4262, FAES_3141, FAES_5080, FAES_4086, FAES_0242, FAES_0474, FAES_1576